Glycerophospholipid metabolism in Clostridium glycolicum ATCC 14880 (part 2 of 2)
Subsystem of AGORA2 Clostridium glycolicum ATCC 14880, a genome-scale metabolic model of Clostridium glycolicum ATCC 14880, version 2.01. It holds 155 reactions and 28 genes.

- CTP + H+ + 1,2-diisotetradecanoyl-sn-glycerol 3-phosphate (12-methyl-tridecanoyl, iso-C14) → CDP-1,2-diisotetradecanoylglycerol (12-methyl-tridecanoyl, iso-C14) + Diphosphate in the cytosol. isotetradecanoyl-phosphatidate cytidylyltransferase (EC 2.7.7.41), encoded by g.207085.CDS.660.
- CDP-1,2-diisotetradecanoylglycerol (12-methyl-tridecanoyl, iso-C14) + Glycerol 3-phosphate → CMP + H+ + Phosphatidylglycerophosphate (12-methyltridecanoyl, iso-C14) in the cytosol. isotetradecanoyl-CDPdiacylglycerolsn-glycerol-3-phosphate 3-phosphatidyltransferase (EC 2.7.8.5), encoded by g.207085.CDS.2843 or g.207085.CDS.1342.
- Glycerol 3-phosphate + H+ + fa3coa,Iso-C15:0 CoA Isopentadecanoyl-CoA → 1-isopentadecanoyl-sn-glycerol 3-phosphate (13-methyl-tetradecanoyl, iso-C15) + CoA in the cytosol. isopentadecanoyl-glycerol-3-phosphate O-acyltransferase (EC 2.3.1.15), encoded by g.207085.CDS.2712 and g.207085.CDS.2538.
- 1-isopentadecanoyl-sn-glycerol 3-phosphate (13-methyl-tetradecanoyl, iso-C15) + fa3coa,Iso-C15:0 CoA Isopentadecanoyl-CoA → CoA + H+ + 1,2-diisopentadecanoyl-sn-glycerol 3-phosphate (13-methyl-tetradecanoyl, iso-C15) in the cytosol. isopentadecanoyl-1-acylglycerol-3-phosphate O-acyltransferase (EC 2.3.1.51), encoded by g.207085.CDS.1491 or g.207085.CDS.1234.
- CTP + H+ + 1,2-diisopentadecanoyl-sn-glycerol 3-phosphate (13-methyl-tetradecanoyl, iso-C15) → CDP-1,2-diisopentadecanoylglycerol (13-methyl-tetradecanoyl, iso-C15) + Diphosphate in the cytosol. isopentadecanoyl-phosphatidate cytidylyltransferase (EC 2.7.7.41), encoded by g.207085.CDS.660.
- CDP-1,2-diisopentadecanoylglycerol (13-methyl-tetradecanoyl, iso-C15) + Glycerol 3-phosphate → CMP + H+ + Phosphatidylglycerophosphate (13-methyltetradecanoyl, iso-C15) in the cytosol. isopentadecanoyl-CDPdiacylglycerolsn-glycerol-3-phosphate 3-phosphatidyltransferase (EC 2.7.8.5), encoded by g.207085.CDS.1342 or g.207085.CDS.2843.
- Glycerol 3-phosphate + H+ + fa6coa,Iso-C16:0 CoA Isohexadecanoyl-CoA → 1-isohexadecanoyl-sn-glycerol 3-phosphate (14-methyl-pentadecanoyl, iso-C16) + CoA in the cytosol. isohexadecanoyl-glycerol-3-phosphate O-acyltransferase (EC 2.3.1.15), encoded by g.207085.CDS.2712 and g.207085.CDS.2538.
- 1-isohexadecanoyl-sn-glycerol 3-phosphate (14-methyl-pentadecanoyl, iso-C16) + fa6coa,Iso-C16:0 CoA Isohexadecanoyl-CoA → CoA + H+ + 1,2-diisohexadecanoyl-sn-glycerol 3-phosphate (14-methyl-pentadecanoyl, iso-C16) in the cytosol. isohexadecanoyl-1-acylglycerol-3-phosphate O-acyltransferase (EC 2.3.1.51), encoded by g.207085.CDS.1234 or g.207085.CDS.1491.
- CTP + H+ + 1,2-diisohexadecanoyl-sn-glycerol 3-phosphate (14-methyl-pentadecanoyl, iso-C16) → CDP-1,2-diisohexadecanoylglycerol (14-methyl-pentadecanoyl, iso-C16) + Diphosphate in the cytosol. isohexadecanoyl-phosphatidate cytidylyltransferase (EC 2.7.7.41), encoded by g.207085.CDS.660.
- CDP-1,2-diisohexadecanoylglycerol (14-methyl-pentadecanoyl, iso-C16) + Glycerol 3-phosphate → CMP + H+ + Phosphatidylglycerophosphate (14-methylpentadecanoyl, iso-C16) in the cytosol. isohexadecanoyl-CDPdiacylglycerolsn-glycerol-3-phosphate 3-phosphatidyltransferase (EC 2.7.8.5), encoded by g.207085.CDS.1342 or g.207085.CDS.2843.
- Glycerol 3-phosphate + fa11coa, Iso-C17:0 CoA Isoheptadecanoyl-CoA → 1-isoheptadecanoyl-sn-glycerol 3-phosphate (15-methyl-hexadecanoyl, iso-C17) + CoA in the cytosol. isoheptadecanoyl-glycerol-3-phosphate O-acyltransferase (EC 2.3.1.15), encoded by g.207085.CDS.2712 and g.207085.CDS.2538.
- 1-isoheptadecanoyl-sn-glycerol 3-phosphate (15-methyl-hexadecanoyl, iso-C17) + fa11coa, Iso-C17:0 CoA Isoheptadecanoyl-CoA → CoA + 1,2-diisoheptadecanoyl-sn-glycerol 3-phosphate (15-methyl-hexadecanoyl, iso-C17) in the cytosol. isoheptadecanoyl-1-acylglycerol-3-phosphate O-acyltransferase (EC 2.3.1.51), encoded by g.207085.CDS.1491 or g.207085.CDS.1234.
- CTP + H+ + 1,2-diisoheptadecanoyl-sn-glycerol 3-phosphate (15-methyl-hexadecanoyl, iso-C17) → CDP-1,2-diisoheptadecanoylglycerol (15-methyl-hexadecanoyl, iso-C17) + Diphosphate in the cytosol. isoheptadecanoyl-phosphatidate cytidylyltransferase (EC 2.7.7.41), encoded by g.207085.CDS.660.
- CDP-1,2-diisoheptadecanoylglycerol (15-methyl-hexadecanoyl, iso-C17) + Glycerol 3-phosphate → CMP + H+ + Phosphatidylglycerophosphate (15-methyl-hexadecanoyl, iso-C17) in the cytosol. isoheptadecanoyl-CDPdiacylglycerolsn-glycerol-3-phosphate 3-phosphatidyltransferase (EC 2.7.8.5), encoded by g.207085.CDS.1342 or g.207085.CDS.2843.
- H2O + Phosphatidylglycerophosphate (15-methyl-hexadecanoyl, iso-C17) → Phosphatidylglycerol (15-methyl-hexadecanoyl, iso-C17) + phosphate in the cytosol. isoheptadecanoyl-Phosphatidylglycerophosphate phosphohydrolase (EC 3.1.3.27), no gene assigned.
- CDP-1,2-diisoheptadecanoylglycerol (15-methyl-hexadecanoyl, iso-C17) + L-serine → CMP + H+ + Phosphatidylserine (15-methyl-hexadecanoyl, iso-C17) in the cytosol. isoheptadecanoyl-CDPdiacylglycerol-serine O-phosphatidyltransferase (EC 2.7.8.8), no gene assigned.
- H+ + Phosphatidylserine (15-methyl-hexadecanoyl, iso-C17) → CO2 + Phosphatidylethanolamine (15-methyl-hexadecanoyl, iso-C17) in the cytosol. isoheptadecanoyl-phosphatidylserine decarboxylase (EC 4.1.1.65), no gene assigned.
- H2O + 1,2-diisoheptadecanoyl-sn-glycerol 3-phosphate (15-methyl-hexadecanoyl, iso-C17) → 1,2-Diisoheptadecanoyl-sn-glycerol + phosphate in the cytosol. isoheptadecanoyl-phosphatidic acid phosphatase (EC 3.1.3.4), no gene assigned.
- 1,2-Diisoheptadecanoyl-sn-glycerol + ATP → ADP + H+ + 1,2-diisoheptadecanoyl-sn-glycerol 3-phosphate (15-methyl-hexadecanoyl, iso-C17) in the cytosol. isoheptadecanoyl-Diacylglycerol kinase (EC 2.7.1.107), encoded by g.207085.CDS.2394.
- CTP + Glycerol 3-phosphate + H+ → CDPglycerol + Diphosphate in the cytosol. glycerol-3-phosphate cytidylyltransferase (EC 2.7.7.39), no gene assigned.
- Glycerol 3-phosphate + NADP+ → Dihydroxyacetone phosphate + H+ + NADPH in the cytosol. glycerol-3-phosphate dehydrogenase (NADP) (EC 1.1.1.94), encoded by g.207085.CDS.2875 or g.207085.CDS.2875.
- FAD + Glycerol 3-phosphate → Dihydroxyacetone phosphate + FADH2 in the cytosol. glycerol 3 phosphate dehydrogenase FAD irreversible, encoded by g.207085.CDS.3247 or g.207085.CDS.3341 or g.207085.CDS.3623.
- CDP-1,2-dioctadecanoylglycerol + L-serine → CMP + H+ + phosphatidylserine (dioctadecanoyl, n-C18:0) in the cytosol. Phosphatidylserine syntase (n-C18:0) (EC 2.7.8.8), no gene assigned.
- H+ + phosphatidylserine (dioctadecanoyl, n-C18:0) → CO2 + phosphatidylethanolamine (dioctadecanoyl, n-C18:0) in the cytosol. Phosphatidylserine decarboxylase (n-C18:0) (EC 4.1.1.65), no gene assigned.
- 1,2-Diacyl-sn-glycerol (didodecanoyl, n-C12:0) + ATP → ADP + H+ + 1,2-didodecanoyl-sn-glycerol 3-phosphate in the cytosol. diacylglycerol kinase (n-C12:0) (EC 2.7.1.107), encoded by g.207085.CDS.2394.
- 1,2-Diacyl-sn-glycerol (ditetradecanoyl, n-C14:0) + ATP → ADP + H+ + 1,2-ditetradecanoyl-sn-glycerol 3-phosphate in the cytosol. diacylglycerol kinase (n-C14:0) (EC 2.7.1.107), encoded by g.207085.CDS.2394.
- 1,2-Diacyl-sn-glycerol (ditetradec-7-enoyl, n-C14:1) + ATP → ADP + H+ + 1,2-ditetradec-7-enoyl-sn-glycerol 3-phosphate in the cytosol. diacylglycerol kinase (n-C14:1) (EC 2.7.1.107), encoded by g.207085.CDS.2394.
- 1,2-Diacyl-sn-glycerol (dihexadecanoyl, n-C16:0) + ATP → ADP + H+ + 1,2-dihexadecanoyl-sn-glycerol 3-phosphate in the cytosol. diacylglycerol kinase (n-C16:0) (EC 2.7.1.107), encoded by g.207085.CDS.2394.
- 1,2-Diacyl-sn-glycerol (dihexadec-9-enoyl, n-C16:1) + ATP → ADP + H+ + 1,2-dihexadec-9-enoyl-sn-glycerol 3-phosphate in the cytosol. diacylglycerol kinase (n-C16:1) (EC 2.7.1.107), encoded by g.207085.CDS.2394.
- 1,2-Diacyl-sn-glycerol (dioctadecanoyl, n-C18:0) + ATP → ADP + H+ + 1,2-dioctadecanoyl-sn-glycerol 3-phosphate in the cytosol. diacylglycerol kinase (n-C18:0) (EC 2.7.1.107), encoded by g.207085.CDS.2394.
- 1,2-Diacyl-sn-glycerol (dioctadec-11-enoyl, n-C18:1) + ATP → ADP + H+ + 1,2-dioctadec-11-enoyl-sn-glycerol 3-phosphate in the cytosol. diacylglycerol kinase (n-C18:1) (EC 2.7.1.107), encoded by g.207085.CDS.2394.
- sn-Glycero-3-phosphocholine + H2O → Choline + Glycerol 3-phosphate + H+ in the cytosol. Glycerophosphodiester Phosphodiesterase (Glycerophosphocholine) (EC 3.1.4.2, 3.1.4.46), encoded by g.207085.CDS.3564 or g.207085.CDS.996.
- 1,2-Dianteisopentadecanoyl-sn-glycerol + ATP → ADP + H+ + 1,2-dianteisopentadecanoyl-sn-glycerol 3-phosphate (12-methyl-tetradecanoyl, anteiso-C15) in the cytosol. anteisopentadecanoyl-Diacylglycerol kinase (EC 2.7.1.107), encoded by g.207085.CDS.2394.
- 1,2-Diisohexadecanoyl-sn-glycerol + ATP → ADP + H+ + 1,2-diisohexadecanoyl-sn-glycerol 3-phosphate (14-methyl-pentadecanoyl, iso-C16) in the cytosol. isohexadecanoyl-Diacylglycerol kinase (EC 2.7.1.107), encoded by g.207085.CDS.2394.
- 1,2-Diisopentadecanoyl-sn-glycerol + ATP → ADP + H+ + 1,2-diisopentadecanoyl-sn-glycerol 3-phosphate (13-methyl-tetradecanoyl, iso-C15) in the cytosol. isopentadecanoyl-Diacylglycerol kinase (EC 2.7.1.107), encoded by g.207085.CDS.2394.
- 1,2-Diisotetradecanoyl-sn-glycerol + ATP → ADP + H+ + 1,2-diisotetradecanoyl-sn-glycerol 3-phosphate (12-methyl-tridecanoyl, iso-C14) in the cytosol. isotetradecanoyl-Diacylglycerol kinase (EC 2.7.1.107), encoded by g.207085.CDS.2394.
- 1-Acyl-sn-glycero-3-phosphoethanolamine (n-C12:0) + H2O → laurate + sn-Glycero-3-phosphoethanolamine + H+ in the cytosol. Lysophospholipase L1 (2-acylglycerophosphoethanolamine, n-C12:0) (EC 3.1.1.5), encoded by g.207085.CDS.2415 or g.207085.CDS.1163 or g.207085.CDS.3746 or g.207085.CDS.1566.
- sn-Glycero-3-phosphoethanolamine + H2O → Ethanolamine + Glycerol 3-phosphate + H+ in the cytosol. Glycerophosphodiester phosphodiesterase (Glycerophosphoethanolamine) (EC 3.1.4.46), encoded by g.207085.CDS.996 or g.207085.CDS.3564.
- 1-Acyl-sn-glycero-3-phosphoethanolamine (n-C14:0) + H2O → sn-Glycero-3-phosphoethanolamine + H+ + tetradecanoate (n-C14:0) in the cytosol. Lysophospholipase L1 (2-acylglycerophosphoethanolamine, n-C14:0) (EC 3.1.1.5), encoded by g.207085.CDS.2415 or g.207085.CDS.1163 or g.207085.CDS.3746 or g.207085.CDS.1566.
- 1-Acyl-sn-glycero-3-phosphoethanolamine (n-C14:1) + H2O → sn-Glycero-3-phosphoethanolamine + H+ + tetradecenoate (n-C14:1) in the cytosol. Lysophospholipase L1 (2-acylglycerophosphoethanolamine, n-C14:1) (EC 3.1.1.5), encoded by g.207085.CDS.1163 or g.207085.CDS.2415 or g.207085.CDS.1566 or g.207085.CDS.3746.
- 1-Acyl-sn-glycero-3-phosphoethanolamine (n-C16:0) + H2O → sn-Glycero-3-phosphoethanolamine + H+ + Hexadecanoate (n-C16:0) in the cytosol. Lysophospholipase L1 (2-acylglycerophosphoethanolamine, n-C16:0) (EC 3.1.1.5), encoded by g.207085.CDS.1566 or g.207085.CDS.3746 or g.207085.CDS.1163 or g.207085.CDS.2415.
- 1-Acyl-sn-glycero-3-phosphoethanolamine (n-C16:1) + H2O → sn-Glycero-3-phosphoethanolamine + H+ + Hexadecenoate (n-C16:1) in the cytosol. Lysophospholipase L1 (2-acylglycerophosphoethanolamine, n-C16:1) (EC 3.1.1.5), encoded by g.207085.CDS.2415 or g.207085.CDS.1163 or g.207085.CDS.3746 or g.207085.CDS.1566.
- 1-Acyl-sn-glycero-3-phosphoethanolamine (n-C18:0) + H2O → sn-Glycero-3-phosphoethanolamine + H+ + octadecanoate (n-C18:0) in the cytosol. Lysophospholipase L1 (2-acylglycerophosphoethanolamine, n-C18:0) (EC 3.1.1.5), encoded by g.207085.CDS.1163 or g.207085.CDS.2415 or g.207085.CDS.1566 or g.207085.CDS.3746.
- 1-Acyl-sn-glycero-3-phosphoethanolamine (n-C18:1) + H2O → sn-Glycero-3-phosphoethanolamine + H+ + octadecenoate (n-C18:1) in the cytosol. Lysophospholipase L1 (2-acylglycerophosphoethanolamine, n-C18:1) (EC 3.1.1.5), encoded by g.207085.CDS.3746 or g.207085.CDS.1566 or g.207085.CDS.2415 or g.207085.CDS.1163.
- 1-Acyl-sn-glycero-3-phosphoglycerol (n-C12:0) + H2O → laurate + Glycerophosphoglycerol + H+ in the cytosol. Lysophospholipase L1 (2-acylglycerophosphoglycerol, n-C12:0) (EC 3.1.1.5), encoded by g.207085.CDS.1163 or g.207085.CDS.2415 or g.207085.CDS.1566 or g.207085.CDS.3746.
- Glycerophosphoglycerol + H2O → Glycerol 3-phosphate + Glycerol + H+ in the cytosol. Glycerophosphodiester phosphodiesterase (Glycerophosphoglycerol) (EC 3.1.4.46), encoded by g.207085.CDS.996 or g.207085.CDS.3564.
- 1-Acyl-sn-glycero-3-phosphoglycerol (n-C14:0) + H2O → Glycerophosphoglycerol + H+ + tetradecanoate (n-C14:0) in the cytosol. Lysophospholipase L1 (2-acylglycerophosphoglycerol, n-C14:0) (EC 3.1.1.5), encoded by g.207085.CDS.1163 or g.207085.CDS.2415 or g.207085.CDS.1566 or g.207085.CDS.3746.
- 1-Acyl-sn-glycero-3-phosphoglycerol (n-C14:1) + H2O → Glycerophosphoglycerol + H+ + tetradecenoate (n-C14:1) in the cytosol. Lysophospholipase L1 (2-acylglycerophosphoglycerol, n-C14:1) (EC 3.1.1.5), encoded by g.207085.CDS.3746 or g.207085.CDS.1566 or g.207085.CDS.2415 or g.207085.CDS.1163.
- 1-Acyl-sn-glycero-3-phosphoglycerol (n-C16:0) + H2O → Glycerophosphoglycerol + H+ + Hexadecanoate (n-C16:0) in the cytosol. Lysophospholipase L1 (2-acylglycerophosphoglycerol, n-C16:0) (EC 3.1.1.5), encoded by g.207085.CDS.2415 or g.207085.CDS.1163 or g.207085.CDS.3746 or g.207085.CDS.1566.
- 1-Acyl-sn-glycero-3-phosphoglycerol (n-C16:1) + H2O → Glycerophosphoglycerol + H+ + Hexadecenoate (n-C16:1) in the cytosol. Lysophospholipase L1 (2-acylglycerophosphoglycerol, n-C16:1) (EC 3.1.1.5), encoded by g.207085.CDS.3746 or g.207085.CDS.1566 or g.207085.CDS.2415 or g.207085.CDS.1163.
- 1-Acyl-sn-glycero-3-phosphoglycerol (n-C18:0) + H2O → Glycerophosphoglycerol + H+ + octadecanoate (n-C18:0) in the cytosol. Lysophospholipase L1 (2-acylglycerophosphoglycerol, n-C18:0) (EC 3.1.1.5), encoded by g.207085.CDS.1566 or g.207085.CDS.3746 or g.207085.CDS.1163 or g.207085.CDS.2415.
- 1-Acyl-sn-glycero-3-phosphoglycerol (n-C18:1) + H2O → Glycerophosphoglycerol + H+ + octadecenoate (n-C18:1) in the cytosol. Lysophospholipase L1 (2-acylglycerophosphoglycerol, n-C18:1) (EC 3.1.1.5), encoded by g.207085.CDS.2415 or g.207085.CDS.1163 or g.207085.CDS.3746 or g.207085.CDS.1566.
- 2-dodecanoyl-sn-glycerol 3-phosphate + H2O → laurate + Glycerol 3-phosphate + 2 H+ in the cytosol. Lysophospholipase L2 (2-acylglycerophosphotidate, n-C12:0) (EC 3.1.1.5), encoded by g.207085.CDS.3746 or g.207085.CDS.1566 or g.207085.CDS.2415 or g.207085.CDS.1163.
- 2-tetradecanoyl-sn-glycerol 3-phosphate + H2O → Glycerol 3-phosphate + 2 H+ + tetradecanoate (n-C14:0) in the cytosol. Lysophospholipase L2 (2-acylglycerophosphotidate, n-C14:0) (EC 3.1.1.5), encoded by g.207085.CDS.1566 or g.207085.CDS.3746 or g.207085.CDS.1163 or g.207085.CDS.2415.
- 2-tetradec-7-enoyl-sn-glycerol 3-phosphate + H2O → Glycerol 3-phosphate + 2 H+ + tetradecenoate (n-C14:1) in the cytosol. Lysophospholipase L2 (2-acylglycerophosphotidate, n-C14:1) (EC 3.1.1.5), encoded by g.207085.CDS.1163 or g.207085.CDS.2415 or g.207085.CDS.1566 or g.207085.CDS.3746.
- 2-hexadecanoyl-sn-glycerol 3-phosphate + H2O → Glycerol 3-phosphate + 2 H+ + Hexadecanoate (n-C16:0) in the cytosol. Lysophospholipase L2 (2-acylglycerophosphotidate, n-C16:0) (EC 3.1.1.5), encoded by g.207085.CDS.1566 or g.207085.CDS.3746 or g.207085.CDS.1163 or g.207085.CDS.2415.
- 2-hexadec-9-enoyl-sn-glycerol 3-phosphate + H2O → Glycerol 3-phosphate + 2 H+ + Hexadecenoate (n-C16:1) in the cytosol. Lysophospholipase L2 (2-acylglycerophosphotidate, n-C16:1) (EC 3.1.1.5), encoded by g.207085.CDS.1163 or g.207085.CDS.2415 or g.207085.CDS.1566 or g.207085.CDS.3746.
- 2-octadecanoyl-sn-glycerol 3-phosphate + H2O → Glycerol 3-phosphate + 2 H+ + octadecanoate (n-C18:0) in the cytosol. Lysophospholipase L2 (2-acylglycerophosphotidate, n-C18:0) (EC 3.1.1.5), encoded by g.207085.CDS.1163 or g.207085.CDS.2415 or g.207085.CDS.1566 or g.207085.CDS.3746.
- 2-octadec-11-enoyl-sn-glycerol 3-phosphate + H2O → Glycerol 3-phosphate + 2 H+ + octadecenoate (n-C18:1) in the cytosol. Lysophospholipase L2 (2-acylglycerophosphotidate, n-C18:1) (EC 3.1.1.5), encoded by g.207085.CDS.1163 or g.207085.CDS.2415 or g.207085.CDS.1566 or g.207085.CDS.3746.
- 2-Acyl-sn-glycero-3-phosphoethanolamine (n-C12:0) + H2O → laurate + sn-Glycero-3-phosphoethanolamine + H+ in the cytosol. Lysophospholipase L2 (2-acylglycerophosphoethanolamine, n-C12:0) (EC 3.1.1.5), encoded by g.207085.CDS.1566 or g.207085.CDS.3746 or g.207085.CDS.1163 or g.207085.CDS.2415.
- 2-Acyl-sn-glycero-3-phosphoethanolamine (n-C14:0) + H2O → sn-Glycero-3-phosphoethanolamine + H+ + tetradecanoate (n-C14:0) in the cytosol. Lysophospholipase L2 (2-acylglycerophosphoethanolamine, n-C14:0) (EC 3.1.1.5), encoded by g.207085.CDS.1566 or g.207085.CDS.3746 or g.207085.CDS.1163 or g.207085.CDS.2415.
- 2-Acyl-sn-glycero-3-phosphoethanolamine (n-C14:1) + H2O → sn-Glycero-3-phosphoethanolamine + H+ + tetradecenoate (n-C14:1) in the cytosol. Lysophospholipase L2 (2-acylglycerophosphoethanolamine, n-C14:1) (EC 3.1.1.5), encoded by g.207085.CDS.1566 or g.207085.CDS.3746 or g.207085.CDS.1163 or g.207085.CDS.2415.
- 2-Acyl-sn-glycero-3-phosphoethanolamine (n-C16:0) + H2O → sn-Glycero-3-phosphoethanolamine + H+ + Hexadecanoate (n-C16:0) in the cytosol. Lysophospholipase L2 (2-acylglycerophosphoethanolamine, n-C16:0) (EC 3.1.1.5), encoded by g.207085.CDS.1163 or g.207085.CDS.2415 or g.207085.CDS.1566 or g.207085.CDS.3746.
- 2-Acyl-sn-glycero-3-phosphoethanolamine (n-C16:1) + H2O → sn-Glycero-3-phosphoethanolamine + H+ + Hexadecenoate (n-C16:1) in the cytosol. Lysophospholipase L2 (2-acylglycerophosphoethanolamine, n-C16:1) (EC 3.1.1.5), encoded by g.207085.CDS.2415 or g.207085.CDS.1163 or g.207085.CDS.3746 or g.207085.CDS.1566.
- 2-Acyl-sn-glycero-3-phosphoethanolamine (n-C18:0) + H2O → sn-Glycero-3-phosphoethanolamine + H+ + octadecanoate (n-C18:0) in the cytosol. Lysophospholipase L2 (2-acylglycerophosphoethanolamine, n-C18:0) (EC 3.1.1.5), encoded by g.207085.CDS.2415 or g.207085.CDS.1163 or g.207085.CDS.3746 or g.207085.CDS.1566.
- 2-Acyl-sn-glycero-3-phosphoethanolamine (n-C18:1) + H2O → sn-Glycero-3-phosphoethanolamine + H+ + octadecenoate (n-C18:1) in the cytosol. Lysophospholipase L2 (2-acylglycerophosphoethanolamine, n-C18:1) (EC 3.1.1.5), encoded by g.207085.CDS.3746 or g.207085.CDS.1566 or g.207085.CDS.2415 or g.207085.CDS.1163.
- 2-Acyl-sn-glycero-3-phosphoglycerol (n-C12:0) + H2O → laurate + Glycerophosphoglycerol + H+ in the cytosol. Lysophospholipase L2 (2-acylglycerophosphoglycerol, n-C12:0) (EC 3.1.1.5), encoded by g.207085.CDS.1566 or g.207085.CDS.3746 or g.207085.CDS.1163 or g.207085.CDS.2415.
- 2-Acyl-sn-glycero-3-phosphoglycerol (n-C14:0) + H2O → Glycerophosphoglycerol + H+ + tetradecanoate (n-C14:0) in the cytosol. Lysophospholipase L2 (2-acylglycerophosphoglycerol, n-C14:0) (EC 3.1.1.5), encoded by g.207085.CDS.1163 or g.207085.CDS.2415 or g.207085.CDS.1566 or g.207085.CDS.3746.
- 2-Acyl-sn-glycero-3-phosphoglycerol (n-C14:1) + H2O → Glycerophosphoglycerol + H+ + tetradecenoate (n-C14:1) in the cytosol. Lysophospholipase L2 (2-acylglycerophosphoglycerol, n-C14:1) (EC 3.1.1.5), encoded by g.207085.CDS.3746 or g.207085.CDS.1566 or g.207085.CDS.2415 or g.207085.CDS.1163.
- 2-Acyl-sn-glycero-3-phosphoglycerol (n-C16:0) + H2O → Glycerophosphoglycerol + H+ + Hexadecanoate (n-C16:0) in the cytosol. Lysophospholipase L2 (2-acylglycerophosphoglycerol, n-C16:0) (EC 3.1.1.5), encoded by g.207085.CDS.1163 or g.207085.CDS.2415 or g.207085.CDS.1566 or g.207085.CDS.3746.
- 2-Acyl-sn-glycero-3-phosphoglycerol (n-C16:1) + H2O → Glycerophosphoglycerol + H+ + Hexadecenoate (n-C16:1) in the cytosol. Lysophospholipase L2 (2-acylglycerophosphoglycerol, n-C16:1) (EC 3.1.1.5), encoded by g.207085.CDS.2415 or g.207085.CDS.1163 or g.207085.CDS.3746 or g.207085.CDS.1566.
- 2-Acyl-sn-glycero-3-phosphoglycerol (n-C18:0) + H2O → Glycerophosphoglycerol + H+ + octadecanoate (n-C18:0) in the cytosol. Lysophospholipase L2 (2-acylglycerophosphoglycerol, n-C18:0) (EC 3.1.1.5), encoded by g.207085.CDS.1566 or g.207085.CDS.3746 or g.207085.CDS.1163 or g.207085.CDS.2415.
- 2-Acyl-sn-glycero-3-phosphoglycerol (n-C18:1) + H2O → Glycerophosphoglycerol + H+ + octadecenoate (n-C18:1) in the cytosol. Lysophospholipase L2 (2-acylglycerophosphoglycerol, n-C18:1) (EC 3.1.1.5), encoded by g.207085.CDS.3746 or g.207085.CDS.1566 or g.207085.CDS.2415 or g.207085.CDS.1163.
- CTP + O-phosphonatoethanaminium(1-) + H+ → CDP-ethanolamine(1-) + Diphosphate in the cytosol. Phosphoethanolamine Cytidyltransferase (EC 2.7.7.14), encoded by g.207085.CDS.2013.